Organism: Homo sapiens
Category: Metabolite Pathway / Metabolic

## Summary
A triglyceride (TG, triacylglycerol, TAG, or triacylglyceride) is an ester derived from glycerol and three fatty acids. Triglycerides are the main constituents of body fat in humans and other animals, as well as vegetable fat. They are also present in the blood to enable the bidirectional transference of adipose fat and blood glucose from the liver, and are a major component of human skin oils. (Wikipedia) De novo biosynthesis of triglycerides is also known as the phosphatidic acid pathway, and it is mainly associated with the liver and adipose tissue. All membrane-localized enzymes are coloured dark green in the image. First, dihydroxyacetone phosphate (or glycerone phosphate) from glycolysis is used by the cytosolic enzyme glycerol-3-phosphate dehydrogenase [NAD(+)] to synthesize sn-glycerol 3-phosphate. Second, the mitochondrial outer membrane enzyme glycerol-3-phosphate acyltransferase esterifies an acyl-group to the sn-1 position of sn-glycerol 3-phosphate to form 1-acyl-sn-glycerol 3-phosphate (lysophosphatidic acid or LPA). The next three steps are localized to the endoplasmic reticulum membrane. The enzyme 1-acyl-sn-glycerol-3-phosphate acyltransferase converts LPA into phosphatidic acid (1,2-diacyl-sn-glycerol 3-phosphate) by esterifying an acyl-group to the sn-2 position of the glycerol backbone. Next, magnesium-dependent phosphatidate phosphatase catalyzes the conversion of phosphatidic acid into diacylglycerol. Last, the enzyme diacylglycerol O-acyltransferase synthesizes triacylglycerol from diacylglycerol and a fatty acyl-CoA.

## Reactions
1. NADH + Dihydroxyacetone phosphate + Hydrogen Ion => NAD + Glycerol 3-phosphate; catalysed by Glycerol-3-phosphate dehydrogenase [NAD(+)], cytoplasmic (GPD1)
2. Oleoyl-CoA + Glycerol 3-phosphate => Coenzyme A + LPA(18:1(9Z)/0:0); catalysed by Glycerol-3-phosphate acyltransferase 1, mitochondrial (GPAM)
3. Docosahexaenoyl-CoA + LPA(18:1(9Z)/0:0) => Coenzyme A + PA(18:1(9Z)/22:6(4Z,7Z,10Z,13Z,16Z,19Z)); catalysed by 1-acyl-sn-glycerol-3-phosphate acyltransferase alpha (AGPAT1)
4. Water + PA(18:1(9Z)/22:6(4Z,7Z,10Z,13Z,16Z,19Z)) => DG(18:1(9Z)/22:6(4Z,7Z,10Z,13Z,16Z,19Z)/0:0) + Phosphate; catalysed by Phosphatidate phosphatase LPIN1 (LPIN1)
5. Linoleoyl-CoA + DG(18:1(9Z)/22:6(4Z,7Z,10Z,13Z,16Z,19Z)/0:0) => Coenzyme A + TG(18:1(9Z)/22:6(4Z,7Z,10Z,13Z,16Z,19Z)/18:2(9Z,12Z)); catalysed by Diacylglycerol O-acyltransferase 1 (DGAT1)

## Linked pathways
Glycolysis via Dihydroxyacetone phosphate

## Proteins
1-acyl-sn-glycerol-3-phosphate acyltransferase alpha (AGPAT1, Q99943); Diacylglycerol O-acyltransferase 1 (DGAT1, O75907); Glycerol-3-phosphate acyltransferase 1, mitochondrial (GPAM, Q9HCL2); Glycerol-3-phosphate dehydrogenase [NAD(+)], cytoplasmic (GPD1, P21695); Phosphatidate phosphatase LPIN1 (LPIN1, Q14693)

## Metabolites
Coenzyme A; DG(18:1(9Z)/22:6(4Z,7Z,10Z,13Z,16Z,19Z)/0:0); Dihydroxyacetone phosphate; Docosahexaenoyl-CoA; Glycerol 3-phosphate; Hydrogen Ion; LPA(18:1(9Z)/0:0); Linoleoyl-CoA; NAD; NADH; Oleoyl-CoA; PA(18:1(9Z)/22:6(4Z,7Z,10Z,13Z,16Z,19Z)); Phosphate; TG(18:1(9Z)/22:6(4Z,7Z,10Z,13Z,16Z,19Z)/18:2(9Z,12Z)); Water

## References
PMID 18238778, PMID 21873652, PMID 16214399, PMID 8944226, PMID 24549054, PMID 7772607, PMID 14702039, PMID 17974005

Pathway: De Novo Triacylglycerol Biosynthesis TG(18:1(9Z)/22:6(4Z,7Z,10Z,13Z,16Z,19Z)/18:2(9Z,12Z)) (SMP0022554, PW023429)